563192.3 (emmamglass/ProbioticsAndWomensHealth): Lipoic acid metabolism
Organism: Bilophila wadsworthia 3_1_6
3 reactions and 2 genes.
The model file names no subsystems; reactions are grouped by the subsystem or pathway that their identifiers have in BiGG, VMH, KEGG or MetaCyc, so a group may be only a fragment of its pathway.
Identifiers like dpg:DESPIGER_1247 are KEGG genes, often of other species, which seem to stand in for this genome's matching genes.

1. octanoyl-[acp]:protein N6-octanoyltransferase, EC 2.3.1.181
   Apoprotein + Octanoyl-ACP ⇌ Protein N6-(octanoyl)lysine + ACP + H+  (cytosol)
   Genes: dpg:DESPIGER_1247

2. ATP:lipoate adenylyltransferase, EC 2.7.7.63
   ATP + (R)-Lipoic acid → PPi + Lipoyl-AMP  (cytosol)
   Genes: dfi:AXF13_10595

3. rxn07585, EC 2.7.7.63
   Lipoyl-AMP + Apoprotein ⇌ AMP + 2 H+ + Protein N6-(lipoyl)lysine  (cytosol)
   Genes: dfi:AXF13_10595